S100_minglc_871_04-11-2021 (andreas-wagner-uzh/community-assembly-2022): Histidine metabolism
Organism: an organism or community that the file does not name
6 reactions.
The model file names no subsystems; reactions are grouped by the subsystem or pathway that their identifiers have in BiGG, VMH, KEGG or MetaCyc, so a group may be only a fragment of its pathway.

- H2O + Hydantoin-propionate → N-Carbamyl-L-glutamate in the cytosol. rxn03329, no gene assigned.
- NAD + histd → NADH + H+ + L-Histidinal in the cytosol. L-Histidinol:NAD+ oxidoreductase, no gene assigned.
- H2O + NAD + L-Histidinal → NADH + H+ + L-Histidine in the cytosol. L-Histidinal:NAD+ oxidoreductase, no gene assigned.
- 2-Oxoglutarate + L-Histidine ⇌ L-Glutamate + Imidazole pyruvate in the cytosol. rxn00862, no gene assigned.
- L-Glutamate + 5-Formiminotetrahydrofolate ⇌ Tetrahydrofolate + N-Formimino-L-glutamate in the cytosol. 5-Formiminotetrahydrofolate:L-glutamate N-formiminotransferase, no gene assigned.
- NADH + O2 + H+ + 4-Imidazoleacetate → H2O + NAD + Imidazolone acetate in the cytosol. imidazole-4-acetate,NADH:oxygen oxidoreductase (5-hydroxylating), no gene assigned.